Lysine metabolism in an organism or community that the file does not name
Subsystem of SRR9206389.asm1 (Gibbons-Lab/2021_microbiome_course_data), a genome-scale metabolic model of an organism or community that the file does not name. It holds 7 reactions and 3 genes.
The model file names no subsystems; reactions are grouped by the subsystem or pathway that their identifiers have in BiGG, VMH, KEGG or MetaCyc, so a group may be only a fragment of its pathway.

1. Cadaverine aminotranferase (DAPAT)
   1,5-Diaminopentane + 2-Oxoglutarate → L-Glutamate + H2O + H+ + Piperideine  (cytosol)

2. 5-aminopentanoate:2-oxoglutarate aminotransferase (APTNAT), EC 2.6.1.48
   5-Aminopentanoate + 2-Oxoglutarate ⇌ L-Glutamate + 5-Oxopentanoate  (cytosol)
   Genes: k141_66_108

3. Glutarate-semialdehyde:NAD+ oxidoreductase (OXPTNDH), EC 1.2.1.20
   H2O + NAD+ + 5-Oxopentanoate ⇌ Glutarate + 2 H+ + NADH  (cytosol)

4. Glutaryl-CoA synthetase (GLCOAS), EC 6.2.1.6
   ATP + CoA + Glutarate → ADP + Glutaryl-CoA mitochondria + Phosphate  (cytosol)
   Genes: k141_44_17

5. Glutaryl CoAdihydrolipoamide S succinyltransferase (GLCOASYNT), EC 2.3.1.61
   S-Glutaryldihydrolipoamide + CoA ⇌ Dihydrolipoamide + Glutaryl-CoA mitochondria  (cytosol)
   Genes: k141_89_81

6. Piperideine dehydrogenase (PPRDNDH), EC 1.5.1
   2 H2O + NAD+ + Piperideine → 5-Aminopentanoate + H+ + NADH  (cytosol)

7. 2 Oxoadipatelipoamde 2 oxidoreductase decarboxylating and acceptor succinylating (OXOADLR), EC 1.2.4.2
   2 Oxoadipate + H+ + Lipoamide → S-Glutaryldihydrolipoamide + CO2  (cytosol)
   Genes: k141_89_81

Genes: k141_66_108, k141_44_17, k141_89_81